# Metabolic pathways - Escherichia coli clone D i2 (part 5 of 10)
KEGG pathway eld01100
Organism: Escherichia coli clone D i2 (Prokaryotes > Bacteria > Enterobacteria > Escherichia)
Derived from the reference map by orthology, which does not show that the pathway is active here.

## Glycine cleavage system (module M00621, complete in this genome)
4. From the substrate of step 2: Glycine + Tetrahydrofolate <=> Ammonia + 5,10-Methylenetetrahydrofolate. Glycine + Tetrahydrofolate + NAD+ <=> 5,10-Methylenetetrahydrofolate + Ammonia + CO2 + NADH + H+ (R01221, EC 1.4.1.27). Catalysed by glycine cleavage system P protein (glycine dehydrogenase): gcvP; dihydrolipoyl dehydrogenase: lpdA, i02_4620; glycine cleavage system T protein (aminomethyltransferase): gcvT; glycine cleavage system H protein: gcvH (i02_3204).

## Galactose degradation, Leloir pathway, galactose => alpha-D-glucose-1P (module M00632, complete in this genome)
1. D-Galactose <=> alpha-D-Galactose (R10619, EC 5.1.3.3). Catalysed by aldose 1-epimerase: galM (i02_0799), i02_4425.
2. alpha-D-Galactose <=> alpha-D-Galactose 1-phosphate. ATP + alpha-D-Galactose <=> ADP + alpha-D-Galactose 1-phosphate (R01092, EC 2.7.1.6). Catalysed by galactokinase: galK (i02_0800).
3. alpha-D-Galactose 1-phosphate + UDP-glucose <=> UDP-alpha-D-galactose + D-Glucose 1-phosphate. UDP-glucose + alpha-D-Galactose 1-phosphate <=> D-Glucose 1-phosphate + UDP-alpha-D-galactose (R00955, EC 2.7.7.12). Catalysed by UDPglucose--hexose-1-phosphate uridylyltransferase: galT (i02_0801).
4. UDP-alpha-D-galactose <=> UDP-glucose. UDP-glucose <=> UDP-alpha-D-galactose (R00291, EC 5.1.3.2). Catalysed by UDP-glucose 4-epimerase: galE (i02_0802), i02_2360.

## Leucine biosynthesis, 2-oxoisovalerate => 2-oxoisocaproate (module M00432, complete in this genome)
1. 3-Methyl-2-oxobutanoic acid + Acetyl-CoA <=> alpha-Isopropylmalate. alpha-Isopropylmalate + CoA <=> Acetyl-CoA + 3-Methyl-2-oxobutanoic acid + H2O (R01213, EC 2.3.3.13). Catalysed by 2-isopropylmalate synthase: leuA (i02_0081).
2. alpha-Isopropylmalate => (2R,3S)-3-Isopropylmalate. alpha-Isopropylmalate <=> 2-Isopropylmaleate + H2O (R03968, EC 4.2.1.33). Catalysed by 3-isopropylmalate/(R)-2-methylmalate dehydratase large subunit: leuC (i02_0079); 3-isopropylmalate/(R)-2-methylmalate dehydratase small subunit: leuD (i02_0078). Then: (2R,3S)-3-Isopropylmalate <=> 2-Isopropylmaleate + H2O (R04001, EC 4.2.1.33). Catalysed by 3-isopropylmalate/(R)-2-methylmalate dehydratase large subunit: leuC; 3-isopropylmalate/(R)-2-methylmalate dehydratase small subunit: leuD.
3. (2R,3S)-3-Isopropylmalate <=> 4-Methyl-2-oxopentanoate. (2R,3S)-3-Isopropylmalate + NAD+ <=> (2S)-2-Isopropyl-3-oxosuccinate + NADH + H+ (R04426, EC 1.1.1.85). Catalysed by 3-isopropylmalate dehydrogenase: leuB (i02_0080). Then: 4-Methyl-2-oxopentanoate + CO2 <=> (2S)-2-Isopropyl-3-oxosuccinate (R01652). Non-enzymatic.

## Fatty acid biosynthesis, initiation (module M00082, complete in this genome)
1. Acetyl-CoA <=> Malonyl-CoA. ATP + Acetyl-CoA + HCO3- <=> ADP + Orthophosphate + Malonyl-CoA (R00742, EC 6.4.1.2). Catalysed by acetyl-CoA carboxylase, biotin carboxylase subunit: accC (i02_3694); acetyl-CoA carboxylase carboxyl transferase subunit alpha: accA (i02_0205); acetyl-CoA carboxylase carboxyl transferase subunit beta: accD (i02_2658); acetyl-CoA carboxylase biotin carboxyl carrier protein: accB (i02_3693).
2. Malonyl-CoA <=> Malonyl-[acyl-carrier protein]. Malonyl-CoA + Acyl-carrier protein <=> CoA + Malonyl-[acyl-carrier protein] (R01626, EC 2.3.1.39). Catalysed by [acyl-carrier-protein] S-malonyltransferase: fabD (i02_1246).
3. From the substrate of step 1: Acetyl-CoA <=> Acetyl-[acyl-carrier protein]. Reaction R01624. No gene is listed for this step.
4. Acetyl-[acyl-carrier protein] + Malonyl-[acyl-carrier protein] <=> Acetoacetyl-[acp]. Reaction R04355 (i02_1082, fabB, i02_1079, fabF), as in step 1 of module M00083.
  Alternative to steps 3-4: Acetyl-CoA + Malonyl-[acyl-carrier protein] <=> Acetoacetyl-[acp]. Acetyl-CoA + Malonyl-[acyl-carrier protein] <=> Acetoacetyl-[acp] + CoA + CO2 (R10707, EC 2.3.1.180). Catalysed by 3-oxoacyl-[acyl-carrier-protein] synthase III: fabH (i02_1245), i02_1519.

## Pyruvate oxidation, pyruvate => acetyl-CoA (module M00307, complete in this genome)
1. Pyruvate + Thiamin diphosphate => 2-(alpha-Hydroxyethyl)thiamine diphosphate. Pyruvate + Thiamin diphosphate <=> 2-(alpha-Hydroxyethyl)thiamine diphosphate + CO2 (R00014, EC 1.2.4.1, 2.2.1.6). Catalysed by pyruvate dehydrogenase E1 component: aceE (i02_0130); acetolactate synthase I/II/III large subunit: ilvI, ilvB, ilvG; acetolactate synthase I/III small subunit: ilvH, ilvN; acetolactate synthase II small subunit: ilvM.
2. 2-(alpha-Hydroxyethyl)thiamine diphosphate + Enzyme N6-(lipoyl)lysine <=> [Dihydrolipoyllysine-residue acetyltransferase] S-acetyldihydrolipoyllysine + Thiamin diphosphate (R03270, EC 1.2.4.1). Catalysed by pyruvate dehydrogenase E1 component: aceE.
3. [Dihydrolipoyllysine-residue acetyltransferase] S-acetyldihydrolipoyllysine => Acetyl-CoA + Enzyme N6-(dihydrolipoyl)lysine. Acetyl-CoA + Enzyme N6-(dihydrolipoyl)lysine <=> CoA + [Dihydrolipoyllysine-residue acetyltransferase] S-acetyldihydrolipoyllysine (R02569, EC 2.3.1.12). Catalysed by pyruvate dehydrogenase E2 component (dihydrolipoyllysine-residue acetyltransferase): aceF (i02_0131).
  Alternative to steps 1-3: Pyruvate <=> Acetyl-CoA. Pyruvate + CoA + NAD+ <=> Acetyl-CoA + CO2 + NADH + H+ (R00209, EC 1.2.1.104). Catalysed by pyruvate dehydrogenase E1 component: aceE; dihydrolipoyl dehydrogenase: lpdA, i02_4620; pyruvate dehydrogenase E2 component (dihydrolipoyllysine-residue acetyltransferase): aceF. Alternatively: 2 Reduced ferredoxin + Acetyl-CoA + CO2 + 2 H+ <=> 2 Oxidized ferredoxin + Pyruvate + CoA (R01196, EC 1.2.7.1). Catalysed by pyruvate-ferredoxin/flavodoxin oxidoreductase: ydbK (i02_1648). Alternatively: Pyruvate + CoA + Oxidized flavodoxin <=> Acetyl-CoA + CO2 + Reduced flavodoxin (R10866, EC 1.2.8.1). Catalysed by pyruvate-ferredoxin/flavodoxin oxidoreductase: ydbK.
4. Enzyme N6-(dihydrolipoyl)lysine <=> Enzyme N6-(lipoyl)lysine. Reaction R07618 (lpdA, i02_4620), as in step 6 of module M00009.

## Glycogen biosynthesis, glucose-1P => glycogen/starch (module M00854, complete in this genome)
1. D-Glucose 1-phosphate <=> UDP-glucose. UTP + D-Glucose 1-phosphate <=> Diphosphate + UDP-glucose (R00289, EC 2.7.7.9). Catalysed by UTP--glucose-1-phosphate uridylyltransferase: galU (i02_1531), galF (i02_2366).
2. UDP-glucose <=> Amylose. Reaction R00292. No gene is listed for this step.
3. From the substrate of step 1: D-Glucose 1-phosphate <=> ADP-glucose. ATP + D-Glucose 1-phosphate <=> Diphosphate + ADP-glucose (R00948, EC 2.7.7.27). Catalysed by glucose-1-phosphate adenylyltransferase: glgC (i02_3888).
4. ADP-glucose <=> Amylose. ADP-glucose + Amylose <=> ADP + Amylose (R02421, EC 2.4.1.21). Catalysed by starch synthase: glgA (i02_3887).
5. Amylose <=> Starch (R02110, EC 2.4.1.18). Catalysed by 1,4-alpha-glucan branching enzyme: glgB (i02_3890).

## Lipoic acid biosynthesis, plants and bacteria, octanoyl-ACP => dihydrolipoyl-E2/H (module M00881, complete in this genome)
1. Octanoyl-[acp] <=> [Lipoyl-carrier protein E2]-N6-octanoyl-L-lysine. Octanoyl-[acp] + Lipoyl-carrier protein E2 <=> [Lipoyl-carrier protein E2]-N6-octanoyl-L-lysine + Acyl-carrier protein (R12427, EC 2.3.1.181). Catalysed by lipoyl(octanoyl) transferase: lipB (i02_0688).
2. [Lipoyl-carrier protein E2]-N6-octanoyl-L-lysine <=> Enzyme N6-(dihydrolipoyl)lysine. [Lipoyl-carrier protein E2]-N6-octanoyl-L-lysine + [Fe-S] cluster scaffold protein carrying a [4Fe-4S]2+ cluster + 2 S-Adenosyl-L-methionine + 2 Reduced [2Fe-2S] ferredoxin + 8 H+ <=> Enzyme N6-(dihydrolipoyl)lysine + [Fe-S] cluster scaffold protein + 2 Hydrogen sulfide + 4 Fe2+ + 2 L-Methionine + 2 5'-Deoxyadenosine + 2 Oxidized [2Fe-2S] ferredoxin (R12423, EC 2.8.1.8). Catalysed by lipoyl synthase: lipA (i02_0686).
3. From the substrate of step 1: Octanoyl-[acp] <=> [Glycine cleavage system H]-N6-octanoyl-L-lysine. Octanoyl-[acp] + Glycine cleavage system H <=> [Glycine cleavage system H]-N6-octanoyl-L-lysine + Acyl-carrier protein (R12428, EC 2.3.1.181). Catalysed by lipoyl(octanoyl) transferase: lipB.
4. [Glycine cleavage system H]-N6-octanoyl-L-lysine <=> Dihydrolipoylprotein. [Glycine cleavage system H]-N6-octanoyl-L-lysine + [Fe-S] cluster scaffold protein carrying a [4Fe-4S]2+ cluster + 2 S-Adenosyl-L-methionine + 2 Reduced [2Fe-2S] ferredoxin + 8 H+ <=> Dihydrolipoylprotein + [Fe-S] cluster scaffold protein + 2 Hydrogen sulfide + 4 Fe2+ + 2 L-Methionine + 2 5'-Deoxyadenosine + 2 Oxidized [2Fe-2S] ferredoxin (R12424, EC 2.8.1.8). Catalysed by lipoyl synthase: lipA.

## Guanine ribonucleotide degradation, GMP => Urate (module M00959, complete in this genome)
1. GMP <=> Guanosine. GMP + H2O <=> Guanosine + Orthophosphate (R01227, EC 3.1.3.5, 3.1.3.-). Catalysed by 5'-nucleotidase: nagD; 5'/3'-nucleotidase: surE; 5'-nucleotidase / UDP-sugar diphosphatase: ushA; GMP/IMP 5'-nucleotidase: yrfG.
2. Guanosine <=> Guanine. Guanosine + Orthophosphate <=> Guanine + alpha-D-Ribose 1-phosphate (R02147, EC 2.4.2.1). Catalysed by purine-nucleoside phosphorylase: xapA; purine-nucleoside phosphorylase: deoD; purine-nucleoside/S-methyl-5'-thioadenosine phosphorylase / adenosine deaminase: yfiH; purine/pyrimidine-nucleoside phosphorylase: yaiE.
3. Guanine <=> Xanthine. Guanine + H2O <=> Xanthine + Ammonia (R01676, EC 3.5.4.3). Catalysed by guanine deaminase: ygfP (i02_3180).
4. Xanthine <=> Urate. Reaction R02103 (i02_3163, ygeT, i02_3165), as in step 7 of module M00958.

## Aerobactin biosynthesis, lysine => aerobactin (module M00918, complete in this genome)
1. L-Lysine <=> N6-Hydroxy-L-lysine. L-Lysine + Oxygen + NADPH + H+ <=> N6-Hydroxy-L-lysine + NADP+ + H2O (R00448, EC 1.14.13.59). Catalysed by lysine N6-hydroxylase: iucD (i02_3317).
2. N6-Hydroxy-L-lysine <=> N6-Acetyl-N6-hydroxy-L-lysine. Acetyl-CoA + N6-Hydroxy-L-lysine <=> CoA + N6-Acetyl-N6-hydroxy-L-lysine (R03168, EC 2.3.1.102). Catalysed by acetyl CoA:N6-hydroxylysine acetyl transferase: iucB (i02_3319).
3. N6-Acetyl-N6-hydroxy-L-lysine + Citrate <=> N2-Citryl-N6-acetyl-N6-hydroxy-L-lysine. Citrate + N6-Acetyl-N6-hydroxy-L-lysine + ATP <=> N2-Citryl-N6-acetyl-N6-hydroxy-L-lysine + AMP + Diphosphate (R10090, EC 6.3.2.38). Catalysed by N2-citryl-N6-acetyl-N6-hydroxylysine synthase: iucA (i02_3320).
4. N2-Citryl-N6-acetyl-N6-hydroxy-L-lysine <=> Aerobactin. N2-Citryl-N6-acetyl-N6-hydroxy-L-lysine + N6-Acetyl-N6-hydroxy-L-lysine + ATP <=> Aerobactin + AMP + Diphosphate (R10091, EC 6.3.2.39). Catalysed by aerobactin synthase: iucC (i02_3318).

## Thiamine salvage pathway, HMP/HET => TMP (module M00899, complete in this genome)
1. 5-(2-Hydroxyethyl)-4-methylthiazole <=> 4-Methyl-5-(2-phosphooxyethyl)thiazole. ATP + 5-(2-Hydroxyethyl)-4-methylthiazole <=> ADP + 4-Methyl-5-(2-phosphooxyethyl)thiazole (R04448, EC 2.7.1.50). Catalysed by hydroxyethylthiazole kinase: thiM (i02_2431).
2. New starting compound: 4-Amino-5-hydroxymethyl-2-methylpyrimidine <=> 4-Amino-2-methyl-5-(phosphooxymethyl)pyrimidine. ATP + 4-Amino-5-hydroxymethyl-2-methylpyrimidine <=> ADP + 4-Amino-2-methyl-5-(phosphooxymethyl)pyrimidine (R03471, EC 2.7.1.49). Catalysed by hydroxymethylpyrimidine/phosphomethylpyrimidine kinase: thiD.
3. 4-Amino-2-methyl-5-(phosphooxymethyl)pyrimidine <=> 4-Amino-5-hydroxymethyl-2-methylpyrimidine diphosphate. Reaction R04509 (thiD), as in step 7 of module M00127.
4. 4-Amino-5-hydroxymethyl-2-methylpyrimidine diphosphate + 4-Methyl-5-(2-phosphooxyethyl)thiazole <=> Thiamin monophosphate. 4-Amino-5-hydroxymethyl-2-methylpyrimidine diphosphate + 4-Methyl-5-(2-phosphooxyethyl)thiazole <=> Diphosphate + Thiamin monophosphate (R03223, EC 2.5.1.3). Catalysed by thiamine-phosphate pyrophosphorylase: thiE.

## dTDP-D-Fuc4NAc biosynthesis, Glc-1P => dTDP-D-Fuc4NAc (module M01025, complete in this genome)
1. D-Glucose 1-phosphate <=> dTDP-glucose. dTTP + D-Glucose 1-phosphate <=> Diphosphate + dTDP-glucose (R02328, EC 2.7.7.24). Catalysed by glucose-1-phosphate thymidylyltransferase: rffH (i02_4302).
2. dTDP-glucose <=> dTDP-4-oxo-6-deoxy-D-glucose. dTDP-glucose <=> dTDP-4-oxo-6-deoxy-D-glucose + H2O (R06513, EC 4.2.1.46). Catalysed by dTDP-glucose 4,6-dehydratase: rffG (i02_4301).
3. dTDP-4-oxo-6-deoxy-D-glucose <=> dTDP-4-amino-4,6-dideoxy-D-galactose. dTDP-4-amino-4,6-dideoxy-D-galactose + 2-Oxoglutarate <=> dTDP-4-oxo-6-deoxy-D-glucose + L-Glutamate (R04438, EC 2.6.1.59). Catalysed by dTDP-4-amino-4,6-dideoxygalactose transaminase: wecE (i02_4304).
4. dTDP-4-amino-4,6-dideoxy-D-galactose <=> dTDP-4-acetamido-4,6-dideoxy-alpha-D-galactose. Acetyl-CoA + dTDP-4-amino-4,6-dideoxy-D-galactose <=> CoA + dTDP-4-acetamido-4,6-dideoxy-alpha-D-galactose (R10142, EC 2.3.1.210). Catalysed by dTDP-4-amino-4,6-dideoxy-D-galactose acyltransferase: wecD (i02_4303).

## Serine biosynthesis, glycerate-3P => serine (module M00020, complete in this genome)
1. 3-Phospho-D-glycerate <=> 3-Phosphonooxypyruvate. 3-Phospho-D-glycerate + NAD+ <=> 3-Phosphonooxypyruvate + NADH + H+ (R01513, EC 1.1.1.95). Catalysed by D-3-phosphoglycerate dehydrogenase / 2-oxoglutarate reductase: i02_3127, serA (i02_3214).
2. 3-Phosphonooxypyruvate <=> O-Phospho-L-serine. O-Phospho-L-serine + 2-Oxoglutarate <=> 3-Phosphonooxypyruvate + L-Glutamate (R04173, EC 2.6.1.52). Catalysed by phosphoserine aminotransferase: serC.
3. O-Phospho-L-serine <=> L-Serine. O-Phospho-L-serine + H2O <=> L-Serine + Orthophosphate (R00582, EC 3.1.3.3). Catalysed by phosphoserine phosphatase: serB (i02_4985).

## Phenylalanine biosynthesis, chorismate => phenylpyruvate => phenylalanine (module M00024, complete in this genome)
1. Chorismate <=> Prephenate (R01715, EC 5.4.99.5). Catalysed by chorismate mutase / prephenate dehydratase: pheA (i02_2916); chorismate mutase / prephenate dehydrogenase: tyrA (i02_2917).
2. Prephenate <=> Phenylpyruvate. Prephenate <=> Phenylpyruvate + H2O + CO2 (R01373, EC 4.2.1.51). Catalysed by chorismate mutase / prephenate dehydratase: pheA.
3. Phenylpyruvate <=> L-Phenylalanine. L-Phenylalanine + 2-Oxoglutarate <=> Phenylpyruvate + L-Glutamate (R00694, EC 2.6.1.1, 2.6.1.57, 2.6.1.9). Catalysed by aspartate aminotransferase: aspC (i02_0979); histidinol-phosphate aminotransferase: hisC; aromatic-amino-acid transaminase: tyrB (i02_4616).

## Tyrosine biosynthesis, chorismate => HPP => tyrosine (module M00025, complete in this genome)
1. Chorismate <=> Prephenate. Reaction R01715 (pheA, tyrA), as in step 1 of module M00024.
2. Prephenate <=> 3-(4-Hydroxyphenyl)pyruvate. Prephenate + NAD+ <=> 3-(4-Hydroxyphenyl)pyruvate + CO2 + NADH + H+ (R01728, EC 1.3.1.12). Catalysed by chorismate mutase / prephenate dehydrogenase: tyrA.
3. 3-(4-Hydroxyphenyl)pyruvate <=> L-Tyrosine. L-Tyrosine + 2-Oxoglutarate <=> 3-(4-Hydroxyphenyl)pyruvate + L-Glutamate (R00734, EC 2.6.1.1, 2.6.1.57, 2.6.1.9). Catalysed by aspartate aminotransferase: aspC; histidinol-phosphate aminotransferase: hisC; aromatic-amino-acid transaminase: tyrB.

## Proline biosynthesis, glutamate => proline (module M00015, complete in this genome)
1. L-Glutamate <=> L-Glutamyl 5-phosphate. ATP + L-Glutamate <=> ADP + L-Glutamyl 5-phosphate (R00239, EC 2.7.2.11). Catalysed by glutamate 5-kinase: proB (i02_0368).
2. L-Glutamyl 5-phosphate <=> L-Glutamate 5-semialdehyde. L-Glutamate 5-semialdehyde + Orthophosphate + NADP+ <=> L-Glutamyl 5-phosphate + NADPH + H+ (R03313, EC 1.2.1.41). Catalysed by glutamate-5-semialdehyde dehydrogenase: proA (i02_0369).
3. L-Glutamate 5-semialdehyde <=> (S)-1-Pyrroline-5-carboxylate. L-Glutamate 5-semialdehyde <=> (S)-1-Pyrroline-5-carboxylate + H2O (R03314). Non-enzymatic.
4. (S)-1-Pyrroline-5-carboxylate <=> L-Proline. L-Proline + NADP+ <=> (S)-1-Pyrroline-5-carboxylate + NADPH + H+ (R01251, EC 1.5.1.2). Catalysed by pyrroline-5-carboxylate reductase: proC (i02_0475).

## Betaine biosynthesis, choline => betaine (module M00555, complete in this genome)
1. Choline <=> Betaine aldehyde. Choline + Acceptor <=> Betaine aldehyde + Reduced acceptor (R01025, EC 1.1.99.1). Catalysed by choline dehydrogenase: betA (i02_0416).
2. Betaine aldehyde <=> Betaine. Betaine aldehyde + NAD+ + H2O <=> Betaine + NADH + 2 H+ (R02565, EC 1.2.1.8). Catalysed by betaine-aldehyde dehydrogenase: betB (i02_0417). Alternatively: Betaine aldehyde + NADP+ + H2O <=> Betaine + NADPH + 2 H+ (R02566, EC 1.2.1.8). Catalysed by betaine-aldehyde dehydrogenase: betB.

## Phosphatidylethanolamine (PE) biosynthesis, PA => PS => PE (module M00093, complete in this genome)
1. Phosphatidate <=> CDP-diacylglycerol. CTP + Phosphatidate <=> Diphosphate + CDP-diacylglycerol (R01799, EC 2.7.7.41). Catalysed by phosphatidate cytidylyltransferase: cdsA (i02_0195), ynbB (i02_1660).
2. CDP-diacylglycerol <=> Phosphatidylserine. CDP-diacylglycerol + L-Serine <=> CMP + Phosphatidylserine (R01800, EC 2.7.8.8). Catalysed by CDP-diacylglycerol---serine O-phosphatidyltransferase: pssA (i02_2906).
3. Phosphatidylserine <=> Phosphatidylethanolamine. Phosphatidylserine <=> Phosphatidylethanolamine + CO2 (R02055, EC 4.1.1.65). Catalysed by phosphatidylserine decarboxylase: psd (i02_4755).

## Arginine biosynthesis, ornithine => arginine (module M00844, complete in this genome)
1. Carbamoyl phosphate + L-Ornithine <=> L-Citrulline. Carbamoyl phosphate + L-Ornithine <=> Orthophosphate + L-Citrulline (R01398, EC 2.1.3.3). Catalysed by ornithine carbamoyltransferase: i02_4853, argI (i02_4858).
2. L-Citrulline + L-Aspartate <=> N-(L-Arginino)succinate. ATP + L-Citrulline + L-Aspartate <=> AMP + Diphosphate + N-(L-Arginino)succinate (R01954, EC 6.3.4.5). Catalysed by argininosuccinate synthase: argG (i02_3616).
3. N-(L-Arginino)succinate <=> L-Arginine + Fumarate. N-(L-Arginino)succinate <=> Fumarate + L-Arginine (R01086, EC 4.3.2.1). Catalysed by argininosuccinate lyase: argH (i02_4510).

## GDP-Man biosynthesis, Fru-6P => GDP-Man (module M01000, complete in this genome)
1. D-Fructose 6-phosphate <=> D-Mannose 6-phosphate. D-Mannose 6-phosphate <=> D-Fructose 6-phosphate (R00772, EC 5.3.1.8). Catalysed by mannose-6-phosphate isomerase: manA (i02_1825).
2. D-Mannose 6-phosphate <=> D-Mannose 1-phosphate (R01818, EC 5.4.2.8). Catalysed by phosphomannomutase: manB (i02_2357), cpsG (i02_2372).
3. D-Mannose 1-phosphate <=> GDP-mannose. GTP + D-Mannose 1-phosphate <=> Diphosphate + GDP-mannose (R00885, EC 2.7.7.13). Catalysed by mannose-1-phosphate guanylyltransferase: i02_2358, cpsB (i02_2374).

## Cysteine biosynthesis, serine => cysteine (module M00021, complete in this genome)
1. L-Serine <=> O-Acetyl-L-serine. L-Serine + Acetyl-CoA <=> O-Acetyl-L-serine + CoA (R00586, EC 2.3.1.30). Catalysed by serine O-acetyltransferase: cysE (i02_4093).
2. O-Acetyl-L-serine + Hydrogen sulfide <=> L-Cysteine. O-Acetyl-L-serine + Hydrogen sulfide <=> L-Cysteine + Acetate (R00897, EC 2.5.1.47). Catalysed by cysteine synthase: cysK (i02_2746).

## C10-C20 isoprenoid biosynthesis, bacteria (module M00364, complete in this genome)
1. Dimethylallyl diphosphate + Isopentenyl diphosphate <=> Geranyl diphosphate. Dimethylallyl diphosphate + Isopentenyl diphosphate <=> Diphosphate + Geranyl diphosphate (R01658, EC 2.5.1.1). Catalysed by farnesyl diphosphate synthase: ispA (i02_0513).
2. Geranyl diphosphate + Isopentenyl diphosphate <=> trans,trans-Farnesyl diphosphate. Geranyl diphosphate + Isopentenyl diphosphate <=> Diphosphate + trans,trans-Farnesyl diphosphate (R02003, EC 2.5.1.10). Catalysed by farnesyl diphosphate synthase: ispA.
3. trans,trans-Farnesyl diphosphate + Isopentenyl diphosphate <=> Geranylgeranyl diphosphate. Reaction R02061. No gene is listed for this step.

## Glutathione biosynthesis, glutamate => glutathione (module M00118, complete in this genome)
1. L-Glutamate <=> gamma-L-Glutamyl-L-cysteine. ATP + L-Glutamate + L-Cysteine <=> ADP + Orthophosphate + gamma-L-Glutamyl-L-cysteine (R00894, EC 6.3.2.2). Catalysed by glutamate---cysteine ligase: gshA (i02_2975); glutamate---cysteine ligase / carboxylate-amine ligase: ybdK (i02_0641).
2. gamma-L-Glutamyl-L-cysteine <=> Glutathione. ATP + gamma-L-Glutamyl-L-cysteine + Glycine <=> ADP + Orthophosphate + Glutathione (R00497, EC 6.3.2.3). Catalysed by glutathione synthase: gshB (i02_3251).

## Phosphate acetyltransferase-acetate kinase pathway, acetyl-CoA => acetate (module M00579, complete in this genome)
1. Acetyl-CoA <=> Acetyl phosphate. Acetyl-CoA + Orthophosphate <=> CoA + Acetyl phosphate (R00230, EC 2.3.1.8). Catalysed by phosphotransacetylase: eutD (i02_2780); phosphate acetyltransferase: pta (i02_2638).
2. Acetyl phosphate <=> Acetate. ATP + Acetate <=> ADP + Acetyl phosphate (R00315, EC 2.7.2.1). Catalysed by acetate kinase: ackA (i02_2637).

## Glycogen degradation, glycogen => glucose-6P (module M00855, complete in this genome)
1. Starch <=> D-Glucose 1-phosphate. Starch + Orthophosphate <=> Amylose + D-Glucose 1-phosphate (R02111, EC 2.4.1.1). Catalysed by glycogen phosphorylase: malP (i02_3865), glgP (i02_3886); 4-alpha-glucanotransferase: malQ (i02_3864); glycogen debranching enzyme: glgX (i02_3889).
2. D-Glucose 1-phosphate <=> D-Glucose 6-phosphate (R08639, EC 5.4.2.2). Catalysed by phosphoglucomutase: pgm (i02_0744).

## Proline degradation, proline => glutamate (module M00970, complete in this genome)
1. L-Proline <=> (S)-1-Pyrroline-5-carboxylate. L-Proline + Quinone <=> (S)-1-Pyrroline-5-carboxylate + Hydroquinone (R01253, EC 1.5.5.2). Catalysed by RHH-type transcriptional regulator, proline utilization regulon repressor / proline dehydrogenase / delta 1-pyrroline-5-carboxylate dehydrogenase: putA (i02_1051).
2. (S)-1-Pyrroline-5-carboxylate <=> L-Glutamate 5-semialdehyde. L-Glutamate 5-semialdehyde <=> (S)-1-Pyrroline-5-carboxylate + H2O (R03314). Non-enzymatic.
3. L-Glutamate 5-semialdehyde <=> L-Glutamate. L-Glutamate 5-semialdehyde + NADP+ + H2O <=> L-Glutamate + NADPH + H+ (R13148, EC 1.2.1.88). Catalysed by RHH-type transcriptional regulator, proline utilization regulon repressor / proline dehydrogenase / delta 1-pyrroline-5-carboxylate dehydrogenase: putA.

## GDP-L-Fuc biosynthesis, GDP-Man => GDP-L-Fuc (module M01016, complete in this genome)
1. GDP-mannose <=> GDP-4-dehydro-6-deoxy-D-mannose. GDP-mannose <=> GDP-4-dehydro-6-deoxy-D-mannose + H2O (R00888, EC 4.2.1.47). Catalysed by GDPmannose 4,6-dehydratase: gmd (i02_2378).
2. GDP-4-dehydro-6-deoxy-D-mannose <=> GDP-L-fucose. GDP-L-fucose + NADP+ <=> GDP-4-dehydro-6-deoxy-D-mannose + NADPH + H+ (R05692, EC 1.1.1.271). Catalysed by GDP-L-fucose synthase: wcaG (i02_2377).

## UDP-ManNAcA biosynthesis, UDP-GlcNAc => UDP-ManNAcA (module M01014, complete in this genome)
1. UDP-N-acetyl-alpha-D-glucosamine <=> UDP-N-acetyl-D-mannosamine (R00420, EC 5.1.3.14). Catalysed by UDP-N-acetylglucosamine 2-epimerase (non-hydrolysing): wecB (i02_4299).
2. UDP-N-acetyl-D-mannosamine <=> UDP-N-acetyl-D-mannosaminouronate. UDP-N-acetyl-D-mannosamine + 2 NAD+ + H2O <=> UDP-N-acetyl-D-mannosaminouronate + 2 NADH + 2 H+ (R03317, EC 1.1.1.336). Catalysed by UDP-N-acetyl-D-mannosaminuronic acid dehydrogenase: wecC (i02_4300).

## Reductive pentose phosphate cycle (Calvin cycle) (module M00165, partly present)
1. CO2 + D-Ribulose 1,5-bisphosphate <=> 3-Phospho-D-glycerate. Reaction R00024. No gene is listed for this step.
2. 3-Phospho-D-glycerate <=> 3-Phospho-D-glyceroyl phosphate. Reaction R01512 (pgk), as in step 7 of module M00001.
3. 3-Phospho-D-glyceroyl phosphate <=> D-Glyceraldehyde 3-phosphate. Reaction R01061 (i02_1667, gapA), as in step 6 of module M00001.
4. D-Glyceraldehyde 3-phosphate <=> Glycerone phosphate. Reaction R01015 (tpiA), as in step 5 of module M00001.
5. D-Glyceraldehyde 3-phosphate + Glycerone phosphate <=> D-Fructose 1,6-bisphosphate. Reaction R01068 (fba, i02_4145, i02_4146, i02_2423), as in step 4 of module M00001.
6. D-Fructose 1,6-bisphosphate <=> D-Fructose 6-phosphate. Reaction R00762 (glpX, fbp), as in step 8 of module M00003.
7. D-Fructose 6-phosphate + D-Glyceraldehyde 3-phosphate <=> D-Erythrose 4-phosphate + D-Xylulose 5-phosphate. Reaction R01067 (tktB, tktA, i02_4354), as in step 8 of module M00004.
8. D-Erythrose 4-phosphate + Glycerone phosphate <=> Sedoheptulose 1,7-bisphosphate. Sedoheptulose 1,7-bisphosphate <=> Glycerone phosphate + D-Erythrose 4-phosphate (R01829, EC 4.1.2.13). Catalysed by fructose-bisphosphate aldolase, class II: fba, i02_4145, i02_4146; fructose-bisphosphate aldolase, class I: i02_2423.
9. From the product of step 7: D-Erythrose 4-phosphate + D-Fructose 6-phosphate <=> Sedoheptulose 7-phosphate + D-Glyceraldehyde 3-phosphate. Reaction R08575 (talB, talA), as in step 7 of module M00004.
10. From the product of step 8: Sedoheptulose 1,7-bisphosphate <=> Sedoheptulose 7-phosphate. Reaction R01845. No gene is listed for this step.
11. Sedoheptulose 7-phosphate + D-Glyceraldehyde 3-phosphate <=> D-Ribose 5-phosphate + D-Xylulose 5-phosphate. Reaction R01641 (tktB, tktA, i02_4354), as in step 6 of module M00004.
12. D-Ribose 5-phosphate <=> D-Ribulose 5-phosphate. Reaction R01056 (rpiA, rpiB), as in step 5 of module M00004.
13. From the product of step 11: D-Xylulose 5-phosphate <=> D-Ribulose 5-phosphate. Reaction R01529 (rpe), as in step 4 of module M00004.
14. D-Ribulose 5-phosphate <=> D-Ribulose 1,5-bisphosphate. ATP + D-Ribulose 5-phosphate <=> ADP + D-Ribulose 1,5-bisphosphate (R01523, EC 2.7.1.19). Catalysed by phosphoribulokinase: prkB (i02_3802).

## Reductive citrate cycle (Arnon-Buchanan cycle) (module M00173, partly present)
1. Acetyl-CoA <=> Pyruvate. Reaction R01196 (ydbK), as in the alternative to steps 1-3 of module M00307. Alternatively: Reaction R10866 (ydbK), as in the alternative to steps 1-3 of module M00307.
2. Pyruvate <=> Phosphoenolpyruvate. ATP + Pyruvate + H2O <=> AMP + Phosphoenolpyruvate + Orthophosphate (R00199, EC 2.7.9.2). Catalysed by pyruvate, water dikinase: ppsA (i02_1920).
3. Phosphoenolpyruvate <=> Oxaloacetate. Orthophosphate + Oxaloacetate <=> H2O + Phosphoenolpyruvate + CO2 (R00345, EC 4.1.1.31). Catalysed by phosphoenolpyruvate carboxylase: ppc (i02_4506).
4. Oxaloacetate <=> (S)-Malate. Reaction R00342 (mdh), as in step 10 of module M00009.
5. (S)-Malate <=> Fumarate. Reaction R01082 (ydhZ, fumA, fumB, fumC, yggD), as in step 9 of module M00009.
6. Fumarate <=> Succinate. Reaction R02164 (sdhA, sdhB, sdhC, sdhD, frdA, frdB, frdC, frdD), as in step 8 of module M00009.
7. Succinate <=> Succinyl-CoA. Reaction R00405 (sucD, i02_4622, sucC, i02_4621), as in step 7 of module M00009.
8. Succinyl-CoA <=> 2-Oxoglutarate. Reaction R01197. No gene is listed for this step.
9. 2-Oxoglutarate <=> Isocitrate. Reaction R00267 (icdA), as in step 3 of module M00009.
10. Isocitrate <=> cis-Aconitate. Reaction R01900 (acnB, acnA), as in step 2 of module M00009.
11. cis-Aconitate <=> Citrate. Reaction R01325 (acnB, acnA), as in step 2 of module M00009.
12. Citrate <=> (3S)-Citryl-CoA. Reaction R01322. No gene is listed for this step.
13. (3S)-Citryl-CoA <=> Oxaloacetate + Acetyl-CoA. Reaction R00354. No gene is listed for this step.

## Cobalamin biosynthesis, cobyrinate a,c-diamide => cobalamin (module M00122, partly present)
1. Cob(II)yrinate a,c diamide <=> Adenosyl cobyrinate a,c diamide. 2 ATP + 2 Cob(II)yrinate a,c diamide + [Reduced NADPH---hemoprotein reductase] <=> 2 Triphosphate + 2 Adenosyl cobyrinate a,c diamide + [Oxidized NADPH---hemoprotein reductase] (R12184, EC 2.5.1.17). Catalysed by cob(I)alamin adenosyltransferase: btuR (i02_1566).
2. Adenosyl cobyrinate a,c diamide <=> Adenosyl cobyrinate hexaamide. Reaction R05225. No gene is listed for this step.
3. Adenosyl cobyrinate hexaamide <=> Adenosyl cobinamide. Reaction R07302. No gene is listed for this step.
4. Adenosyl cobinamide <=> Adenosyl cobinamide phosphate. Adenosyl cobinamide + ATP <=> Adenosyl cobinamide phosphate + ADP (R05221, EC 2.7.1.156). Catalysed by adenosylcobinamide kinase / adenosylcobinamide-phosphate guanylyltransferase: cobU (i02_2289). Alternatively: Adenosyl cobinamide + GTP <=> Adenosyl cobinamide phosphate + GDP (R06558, EC 2.7.1.156). Catalysed by adenosylcobinamide kinase / adenosylcobinamide-phosphate guanylyltransferase: cobU.
5. Adenosyl cobinamide phosphate <=> Adenosine-GDP-cobinamide. Adenosyl cobinamide phosphate + GTP <=> Adenosine-GDP-cobinamide + Diphosphate (R05222, EC 2.7.7.62). Catalysed by adenosylcobinamide kinase / adenosylcobinamide-phosphate guanylyltransferase: cobU.
6. New starting compound: Dimethylbenzimidazole <=> N1-(5-Phospho-alpha-D-ribosyl)-5,6-dimethylbenzimidazole. Nicotinate D-ribonucleotide + Dimethylbenzimidazole <=> Nicotinate + N1-(5-Phospho-alpha-D-ribosyl)-5,6-dimethylbenzimidazole + H+ (R04148, EC 2.4.2.21). Catalysed by nicotinate-nucleotide--dimethylbenzimidazole phosphoribosyltransferase: cobT (i02_2287).
7. N1-(5-Phospho-alpha-D-ribosyl)-5,6-dimethylbenzimidazole <=> alpha-Ribazole. N1-(5-Phospho-alpha-D-ribosyl)-5,6-dimethylbenzimidazole + H2O <=> alpha-Ribazole + Orthophosphate (R04594, EC 3.1.3.73). Catalysed by alpha-ribazole phosphatase: phpB (i02_0698).
8. Adenosine-GDP-cobinamide + alpha-Ribazole <=> Cobamide coenzyme. Cobamide coenzyme + GMP <=> Adenosine-GDP-cobinamide + alpha-Ribazole (R05223, EC 2.7.8.26). Catalysed by adenosylcobinamide-GDP ribazoletransferase: cobS (i02_2288).

## De novo pyrimidine biosynthesis, glutamine (+ PRPP) => UMP (module M00051, partly present)
1. L-Glutamine <=> Carbamoyl phosphate. 2 ATP + L-Glutamine + HCO3- + H2O <=> 2 ADP + Orthophosphate + L-Glutamate + Carbamoyl phosphate (R00575, EC 6.3.5.5). Catalysed by carbamoyl-phosphate synthase large subunit: carB (i02_0034); carbamoyl-phosphate synthase small subunit: carA (i02_0033).
2. Carbamoyl phosphate <=> N-Carbamoyl-L-aspartate. Carbamoyl phosphate + L-Aspartate <=> Orthophosphate + N-Carbamoyl-L-aspartate (R01397, EC 2.1.3.2). Catalysed by aspartate carbamoyltransferase catalytic subunit: pyrB (i02_4849); aspartate carbamoyltransferase regulatory subunit: pyrI (i02_4848).
